Organism: Saccharomyces cerevisiae S288C
Source: YMDB

## Reactions of these enzymes among the pathway's metabolites
1. PA(10:0/16:1(11Z)) + Hydrogen Ion + Cytidine triphosphate => Pyrophosphate + CDP-DG(10:0/16:1(11Z)); enzyme: Phosphatidate cytidylyltransferase (CDS1), Phosphatidate cytidylyltransferase, mitochondrial (TAM41)
2. CDP-DG(10:0/16:1(11Z)) + Glycerol 3-phosphate => PGP(16:0/16:0) + Hydrogen Ion + Cytidine monophosphate; enzyme: CDP-diacylglycerol--glycerol-3-phosphate 3-phosphatidyltransferase (PGS1)
3. PGP(16:0/16:0) + water => phosphate + PG(16:0/16:0); enzyme: Phosphatidylglycerophosphatase GEP4, mitochondrial (GEP4)
4. PG(16:0/16:0) + CDP-DG(20:1(13Z)/20:1(11Z)) => Cytidine monophosphate + Hydrogen Ion + CL(10:0/16:1(11Z)/20:1(13Z)/20:1(11Z)); enzyme: Cardiolipin synthase (CRD1)
5. CL(10:0/16:1(11Z)/20:1(13Z)/20:1(11Z)) => 1-MLCL(0:0/16:0/16:0/16:0); enzyme: Cld1p (N1P9W4)
6. 2-MLCL(16:0/16:0/16:0/0:0) => CL(10:0/16:1(11Z)/20:1(13Z)/20:1(11Z)); enzyme: Taz1p (N1NWI7)

## Proteins
Probable 1-acyl-sn-glycerol-3-phosphate acyltransferase (SLC1, YDL052C, P33333); Glycerol-3-phosphate O-acyltransferase 1 (GPT1, YBL011W, P32784); Glycerol-3-phosphate O-acyltransferase 2 (GPT2, YKR067W, P36148); Lysophospholipid acyltransferase (ALE1, YOR175C, Q08548); CDP-diacylglycerol--glycerol-3-phosphate 3-phosphatidyltransferase (PGS1, YCL004W, P25578); Phosphatidate cytidylyltransferase (CDS1, YBR029C, P38221); Cardiolipin synthase (CRD1, YDL142C, Q07560); Lipase 5 (TGL5, YOR081C, Q12043); Lipase 4 (TGL4, YKR089C, P36165); Phosphatidylglycerophosphatase GEP4, mitochondrial (GEP4, YHR100C, P38812); Taz1p (N1NWI7); Cld1p (N1P9W4); Mitochondrial distribution and morphology protein 35 (MDM35, YKL053C-A, O60200); Mitochondrial distribution and morphology protein 10 (MDM10, YAL010C, P18409); Maintenance of mitochondrial morphology protein 1 (MMM1, YLL006W, P41800); Mitochondrial distribution and morphology protein 34 (MDM34, YGL219C, P53083); Phosphatidate cytidylyltransferase, mitochondrial (TAM41, YGR046W, P53230); Protein UPS1, mitochondrial (UPS1, YLR193C, Q05776); Lysophosphatidic acid:oleoyl-CoA acyltransferase 1 (LOA1, YPR139C, Q06508); Mitochondrial distribution and morphology protein 12 (MDM12, YOL009C, Q92328)

## Metabolites
Coenzyme A; Glycerol 3-phosphate; Pyrophosphate; LPA(16:0/0:0); Cytidine triphosphate; Palmityl-CoA; Dihydroxyacetone phosphate; Cytidine monophosphate; NADPH; NADP; hexadec-2-enoyl-CoA; palmitoyl-CoA; hydron; water; phosphate; PA(16:0/16:1(9Z)); CL(10:0/16:1(11Z)/20:1(13Z)/20:1(11Z)); 1-MLCL(0:0/16:0/16:0/16:0); 2-MLCL(16:0/16:0/16:0/0:0); CDP-DG(10:0/16:1(11Z)); CDP-DG(20:1(13Z)/20:1(11Z)); PA(10:0/16:1(11Z)); PGP(16:0/16:0); PG(16:0/16:0); Glycerone phosphate

Pathway: Cardiolipin Biosynthesis CL(10:0/16:1(11Z)/20:1(13Z)/20:1(11Z)) (PW005440)